Pathway: O-Antigen nucleotide sugar biosynthesis - Clostridium sp. MF28
KEGG pathway clom00541
Organism: Clostridium sp. MF28 (Prokaryotes > Bacteria > Clostridia > Clostridium)
Derived from the reference map by orthology, which does not show that the pathway is active here.
Only part of this genome's gene assignments is listed here.
Class: Metabolism > Glycan biosynthesis and metabolism

Reactions:
- D-Glucose 1-phosphate => dTDP-glucose. dTTP + D-Glucose 1-phosphate <=> Diphosphate + dTDP-glucose (R02328, EC 2.7.7.24). Catalysed by glucose-1-phosphate thymidylyltransferase: AXY43_20220.
- UDP-2,3-diacetamido-2,3-dideoxy-alpha-D-glucuronate <=> UDP-2,3-diacetamido-2,3-dideoxy-alpha-D-mannuronate (R09600, EC 5.1.3.23). Catalysed by UDP-GlcNAc3NAcA epimerase: AXY43_11175.
- dTDP-4-oxo-6-deoxy-D-glucose <=> dTDP-3-oxo-6-deoxy-D-glucose (R06424, EC 5.3.2.4). Catalysed by TDP-4-oxo-6-deoxy-alpha-D-glucose-3,4-oxoisomerase: AXY43_01095.
- N-Acetyl-alpha-D-glucosamine 1-phosphate => UDP-N-acetyl-alpha-D-glucosamine. UTP + N-Acetyl-alpha-D-glucosamine 1-phosphate <=> Diphosphate + UDP-N-acetyl-alpha-D-glucosamine (R00416, EC 2.7.7.23). Catalysed by bifunctional UDP-N-acetylglucosamine pyrophosphorylase / glucosamine-1-phosphate N-acetyltransferase: glmU (AXY43_14590).

Modules complete in this genome:
- dTDP-L-Rha biosynthesis, Glc-1P => dTDP-L-Rha (M00793)
